A KEGG organism pathway
Organism: Escherichia coli O9 HS (commensal) (Prokaryotes > Bacteria > Enterobacteria > Escherichia)
Genes are placed on KEGG's reference pathway by orthology. The organism may not use every step.

## Genes
  secY (EcHS_A3494): preprotein translocase, SecY subunit [K03076]
  secE (EcHS_A4214): preprotein translocase subunit secE [K03073]
  secG (EcHS_A3367): preprotein translocase, SecG subunit [K03075]
  secD (EcHS_A0478): protein-export membrane protein SecD [K03072]
  secF (EcHS_A0479): protein-export membrane protein SecF [K03074]
  yajC (EcHS_A0477): preprotein translocase, YajC subunit [K03210]
  EcHS_A3919: inner membrane protein OxaA [K03217]
  secA (EcHS_A0104): preprotein translocase, SecA subunit [K03070; EC 7.4.2.8]
  secB (EcHS_A3821): protein-export chaperone SecB [K03071]
  secM (EcHS_A0103): secretion monitor protein [K13301]
  ffh (EcHS_A2769): signal recognition particle protein [K03106; EC 3.6.5.4]
  srpB (EcHS_A4735): bacterial signal recognition particle RNA [K01983]
  ftsY (EcHS_A3663): cell division protein FtsY [K03110]
  tatA (EcHS_A4060): sec-independent protein translocase protein tatA [K03116]
  tatB (EcHS_A4061): twin arginine-targeting protein translocase TatB [K03117]
  tatC (EcHS_A4062): twin arginine-targeting protein translocase TatC [K03118]
  tatA2 (EcHS_A0678): sec-independent protein translocase protein TatA [K03425]
  lepB (EcHS_A2723): signal peptidase I [K03100; EC 3.4.21.89]
  lspA (EcHS_A0029): signal peptidase II [K03101; EC 3.4.23.36]

This pathway is Protein export - Escherichia coli O9 HS (commensal).
KEGG pathway ecx03060
Class: Genetic Information Processing > Folding, sorting and degradation
